C_beijerinckii_13821 (DriesClose/Validation-PaRMMoSaHN): PWY-8440
Organism: an organism or community that the file does not name
16 reactions and 10 genes.

1. Adenosine:phosphate alpha-D-ribosyltransferase (rxn01138_c0), EC 2.4.2.1
   Phosphate + Adenosine ⇌ Adenine + Ribose 1-phosphate  (cytosol)
   Genes: EGBHEG_00205 or EGBHEG_10585 or EGBHEG_10700 or EGBHEG_16100
   KEGG R01561; MetaNetX MNXR103343

2. Deoxyadenosine:orthophosphate ribosyltransferase (rxn01859_c0), EC 2.4.2.1
   Phosphate + Deoxyadenosine ⇌ Adenine + deoxyribose-1-phosphate  (cytosol)
   Genes: EGBHEG_00205 or EGBHEG_10585 or EGBHEG_10700 or EGBHEG_16100
   KEGG R02557; MetaNetX MNXR103344

3. Deoxyguanosine:orthophosphate ribosyltransferase (rxn01446_c0), EC 2.4.2.1
   Phosphate + Deoxyguanosine ⇌ Guanine + deoxyribose-1-phosphate  (cytosol)
   Genes: EGBHEG_00205 or EGBHEG_10585 or EGBHEG_10700 or EGBHEG_16100
   KEGG R01969; MetaNetX MNXR103346

4. guanosine:phosphate alpha-D-ribosyltransferase (rxn01548_c0), EC 2.4.2.1
   Phosphate + Guanosine ⇌ Ribose 1-phosphate + Guanine  (cytosol)
   Genes: EGBHEG_00205 or EGBHEG_10585 or EGBHEG_10700 or EGBHEG_16100
   KEGG R02147; MetaNetX MNXR103345

5. inosine:phosphate alpha-D-ribosyltransferase (rxn01358_c0), EC 2.4.2.1
   Phosphate + Inosine ⇌ Ribose 1-phosphate + HYXN  (cytosol)
   Genes: EGBHEG_00205 or EGBHEG_10585 or EGBHEG_10700 or EGBHEG_16100
   KEGG R01863; MetaNetX MNXR103347

6. Deoxyinosine:orthophosphate ribosyltransferase (rxn01985_c0), EC 2.4.2.1
   Phosphate + Deoxyinosine ⇌ HYXN + deoxyribose-1-phosphate  (cytosol)
   Genes: EGBHEG_00205 or EGBHEG_10585 or EGBHEG_10700 or EGBHEG_16100
   KEGG R02748; MetaNetX MNXR103348

7. deoxyuridine:orthophosphate 2-deoxy-D-ribosyltransferase (rxn01799_c0), EC 2.4.2.1
   Phosphate + Deoxyuridine ⇌ Uracil + deoxyribose-1-phosphate  (cytosol)
   Genes: EGBHEG_00205 or EGBHEG_10585 or EGBHEG_10700 or EGBHEG_16100
   KEGG R02484; MetaNetX MNXR97818

8. purine-nucleoside:phosphate ribosyltransferase (rxn01684_c0), EC 2.4.2.1
   Phosphate + Nebularine ⇌ Ribose 1-phosphate + Purine  (cytosol)
   Genes: EGBHEG_00205 or EGBHEG_10585 or EGBHEG_10700 or EGBHEG_16100
   KEGG R08368; MetaNetX MNXR103350

9. 1,2-Ethanediol:NAD+ oxidoreductase (rxn01305_c0), EC 1.1.1.77
   NAD + 1,2-Ethanediol ⇌ H+ + NADH + Glycolaldehyde  (cytosol)
   Genes: EGBHEG_00960 or EGBHEG_02120 or EGBHEG_12345 or EGBHEG_22150 or EGBHEG_23635
   KEGG R01781; MetaNetX MNXR107167

10. Propane-1,2-diol:NAD+ oxidoreductase (rxn01615_c0), EC 1.1.1.77
   NAD + 1,2-Propanediol ⇌ H+ + NADH + L-Lactaldehyde  (cytosol)
   Genes: EGBHEG_00960 or EGBHEG_02120 or EGBHEG_12345 or EGBHEG_22150 or EGBHEG_23635
   KEGG R02257; MetaNetX MNXR107413

11. L-Fuculose-1-phosphate lactaldehyde-lyase (rxn01620_c0), EC 4.1.2.17
   L-Fuculose1-phosphate ⇌ Glycerone-phosphate + L-Lactaldehyde  (cytosol)
   Genes: EGBHEG_16225
   KEGG R02262; MetaNetX MNXR99470

12. (S)-Propane-1,2-diol:NAD+ oxidoreductase (rxn15317_c0), EC 1.1.1.77
   NAD + (2S)-propane-1,2-diol ⇌ H+ + NADH + L-Lactaldehyde  (cytosol)
   Genes: EGBHEG_00960 or EGBHEG_02120 or EGBHEG_12345 or EGBHEG_22150 or EGBHEG_23635

13. N-Ribosylnicotinamide:orthophosphate ribosyltransferase (rxn01646_c0), EC 2.4.2.1
   Phosphate + N-Ribosylnicotinamide → H+ + Nicotinamide + Ribose 1-phosphate  (cytosol)
   Genes: EGBHEG_00205 or EGBHEG_10585 or EGBHEG_10700 or EGBHEG_16100
   KEGG R02294; MetaNetX MNXR103048

14. Nicotinate D-ribonucleoside:orthophosphate ribosyltransferase (rxn01647_c0), EC 2.4.2.1
   Phosphate + Nicotinate D-ribonucleoside → H+ + Ribose 1-phosphate + Niacin  (cytosol)
   Genes: EGBHEG_00205 or EGBHEG_10585 or EGBHEG_10700 or EGBHEG_16100
   KEGG R02295; MetaNetX MNXR102011

15. Xanthosine:orthophosphate ribosyltransferase (rxn01649_c0), EC 2.4.2.1
   Phosphate + Xanthosine → Ribose 1-phosphate + XAN  (cytosol)
   Genes: EGBHEG_00205 or EGBHEG_10585 or EGBHEG_10700 or EGBHEG_16100
   KEGG R02297; MetaNetX MNXR103349

16. (R)-Propane-1,2-diol:NAD+ oxidoreductase (rxn02209_c0), EC 1.1.1.77
   NAD + (R)-1,2-Propanediol ⇌ H+ + NADH + D-Lactaldehyde  (cytosol)
   Genes: EGBHEG_00960 or EGBHEG_02120 or EGBHEG_12345 or EGBHEG_22150 or EGBHEG_23635
   KEGG R03080; MetaNetX MNXR95713

Genes: EGBHEG_00205, EGBHEG_10585, EGBHEG_10700, EGBHEG_16100, EGBHEG_00960, EGBHEG_02120, EGBHEG_12345, EGBHEG_22150, EGBHEG_23635, EGBHEG_16225